# Metabolic pathways - Thermosphaera chiliense
KEGG pathway tcs01100
Organism: Thermosphaera chiliense (Prokaryotes > Archaea > Thermoproteota > Thermosphaera)
Genes are placed on KEGG's reference pathway by orthology. The organism may not use every step.
Only part of this genome's gene assignments is listed here.
Class: Pathway map

Glycolysis, core module involving three-carbon compounds (module M00002, complete in this genome)
Step 1: Glycerone phosphate <=> D-Glyceraldehyde 3-phosphate. D-Glyceraldehyde 3-phosphate <=> Glycerone phosphate (R01015, EC 5.3.1.1). Catalysed by triosephosphate isomerase (TIM): IMZ38_01345.
Step 2: D-Glyceraldehyde 3-phosphate <=> 3-Phospho-D-glyceroyl phosphate. Reaction R01061 or R01063.
Step 3: 3-Phospho-D-glyceroyl phosphate <=> 3-Phospho-D-glycerate. ATP + 3-Phospho-D-glycerate <=> ADP + 3-Phospho-D-glyceroyl phosphate (R01512, EC 2.7.2.3). Catalysed by phosphoglycerate kinase: IMZ38_06060.
Step 4: 3-Phospho-D-glycerate <=> 2-Phospho-D-glycerate. 2-Phospho-D-glycerate <=> 3-Phospho-D-glycerate (R01518, EC 5.4.2.12). Catalysed by 2,3-bisphosphoglycerate-independent phosphoglycerate mutase: apgM (IMZ38_04380).
Step 5: 2-Phospho-D-glycerate <=> Phosphoenolpyruvate. 2-Phospho-D-glycerate <=> Phosphoenolpyruvate + H2O (R00658, EC 4.2.1.11). Catalysed by enolase 1/2/3: eno (IMZ38_06650).
Step 6: Phosphoenolpyruvate <=> Pyruvate. ATP + Pyruvate <=> ADP + Phosphoenolpyruvate (R00200, EC 2.7.1.40). Catalysed by pyruvate kinase: pyk (IMZ38_01365).

UDP-GlcNAc biosynthesis, prokaryotes, Fru-6P => UDP-GlcNAc (module M00909, complete in this genome)
Step 1: D-Fructose 6-phosphate <=> D-Glucosamine 6-phosphate. L-Glutamine + D-Fructose 6-phosphate <=> L-Glutamate + D-Glucosamine 6-phosphate (R00768, EC 2.6.1.16). Catalysed by glutamine---fructose-6-phosphate transaminase (isomerizing): glmS (IMZ38_00210), glmS (IMZ38_03165).
Step 2: D-Glucosamine 6-phosphate <=> alpha-D-Glucosamine 1-phosphate. alpha-D-Glucosamine 1-phosphate <=> D-Glucosamine 6-phosphate (R02060, EC 5.4.2.10). Catalysed by phosphogalactosamine/phosphoglucosamine mutase: glmM (IMZ38_06595).
Step 3: alpha-D-Glucosamine 1-phosphate <=> N-Acetyl-alpha-D-glucosamine 1-phosphate. Acetyl-CoA + alpha-D-Glucosamine 1-phosphate <=> CoA + N-Acetyl-alpha-D-glucosamine 1-phosphate (R05332, EC 2.3.1.157). Catalysed by UDP-N-acetylglucosamine diphosphorylase / glucose-1-phosphate thymidylyltransferase / UDP-N-acetylgalactosamine diphosphorylase / glucosamine-1-phosphate N-acetyltransferase / galactosamine-1-phosphate N-acetyltransferase: IMZ38_00705.
Step 4: N-Acetyl-alpha-D-glucosamine 1-phosphate <=> UDP-N-acetyl-alpha-D-glucosamine. UTP + N-Acetyl-alpha-D-glucosamine 1-phosphate <=> Diphosphate + UDP-N-acetyl-alpha-D-glucosamine (R00416, EC 2.7.7.23). Catalysed by UDP-N-acetylglucosamine diphosphorylase / glucose-1-phosphate thymidylyltransferase / UDP-N-acetylgalactosamine diphosphorylase / glucosamine-1-phosphate N-acetyltransferase / galactosamine-1-phosphate N-acetyltransferase: IMZ38_00705.

Pentose phosphate pathway, archaea, fructose-6P => ribose-5P (module M00580, complete in this genome)
Step 1: D-Fructose 6-phosphate <=> D-arabino-Hex-3-ulose 6-phosphate. D-arabino-Hex-3-ulose 6-phosphate <=> D-Fructose 6-phosphate (R05339, EC 5.3.1.27). Catalysed by 6-phospho-3-hexuloisomerase: hxlB (IMZ38_06195).
Step 2: D-arabino-Hex-3-ulose 6-phosphate <=> D-Ribulose 5-phosphate. D-Ribulose 5-phosphate + Formaldehyde <=> D-arabino-Hex-3-ulose 6-phosphate (R05338, EC 4.1.2.43). Catalysed by 3-hexulose-6-phosphate synthase: IMZ38_03175.
Step 3: D-Ribulose 5-phosphate <=> D-Ribose 5-phosphate. D-Ribose 5-phosphate <=> D-Ribulose 5-phosphate (R01056, EC 5.3.1.6). Catalysed by ribose 5-phosphate isomerase A: rpiA (IMZ38_04285).

Glycine cleavage system (module M00621, partly present)
Step 1: Glycine + Lipoylprotein <=> [Protein]-S8-aminomethyldihydrolipoyllysine + CO2 (R03425, EC 1.4.4.2). Catalysed by glycine cleavage system P protein (glycine dehydrogenase) subunit 1: gcvPA (IMZ38_05520).
Step 2: [Protein]-S8-aminomethyldihydrolipoyllysine + Tetrahydrofolate <=> Dihydrolipoylprotein + 5,10-Methylenetetrahydrofolate + Ammonia (R04125, EC 2.1.2.10). Catalysed by glycine cleavage system T protein (aminomethyltransferase): gcvT (IMZ38_05525).
Step 3: Dihydrolipoylprotein <=> Lipoylprotein. Dihydrolipoylprotein + NAD+ <=> Lipoylprotein + NADH + H+ (R03815, EC 1.8.1.4). Catalysed by dihydrolipoyl dehydrogenase: lpdA (IMZ38_05510).
Step 4: From the substrate of step 2: Glycine + Tetrahydrofolate <=> Ammonia + 5,10-Methylenetetrahydrofolate. Glycine + Tetrahydrofolate + NAD+ <=> 5,10-Methylenetetrahydrofolate + Ammonia + CO2 + NADH + H+ (R01221, EC 1.4.1.27). Catalysed by glycine cleavage system P protein (glycine dehydrogenase) subunit 1: gcvPA; dihydrolipoyl dehydrogenase: lpdA; glycine cleavage system T protein (aminomethyltransferase): gcvT; glycine cleavage system H protein: gcvH (IMZ38_05535).

UDP-GalNAc biosynthesis, Fru-6P => UDP-GalNAc (module M01002, partly present)
Step 1: D-Fructose 6-phosphate <=> D-Glucosamine 6-phosphate. Reaction R00768 (glmS), as in step 1 of module M00909.
Step 2: D-Glucosamine 6-phosphate <=> D-Galactosamine 6-phosphate. Reaction R12220.
Step 3: D-Galactosamine 6-phosphate <=> alpha-D-Galactosamine 1-phosphate (R12221, EC 5.4.2.13). Catalysed by phosphogalactosamine/phosphoglucosamine mutase: glmM.
Step 4: alpha-D-Galactosamine 1-phosphate <=> N-Acetyl-alpha-D-galactosamine 1-phosphate. Acetyl-CoA + alpha-D-Galactosamine 1-phosphate <=> CoA + N-Acetyl-alpha-D-galactosamine 1-phosphate (R12242, EC 2.3.1.276). Catalysed by UDP-N-acetylglucosamine diphosphorylase / glucose-1-phosphate thymidylyltransferase / UDP-N-acetylgalactosamine diphosphorylase / glucosamine-1-phosphate N-acetyltransferase / galactosamine-1-phosphate N-acetyltransferase: IMZ38_00705.
Step 5: N-Acetyl-alpha-D-galactosamine 1-phosphate <=> UDP-N-acetyl-D-galactosamine. UTP + N-Acetyl-alpha-D-galactosamine 1-phosphate <=> Diphosphate + UDP-N-acetyl-D-galactosamine (R10183, EC 2.7.7.83). Catalysed by UDP-N-acetylglucosamine diphosphorylase / glucose-1-phosphate thymidylyltransferase / UDP-N-acetylgalactosamine diphosphorylase / glucosamine-1-phosphate N-acetyltransferase / galactosamine-1-phosphate N-acetyltransferase: IMZ38_00705.

C10-C20 isoprenoid biosynthesis, bacteria (module M00364, partly present)
Step 1: Dimethylallyl diphosphate + Isopentenyl diphosphate <=> Geranyl diphosphate. Dimethylallyl diphosphate + Isopentenyl diphosphate <=> Diphosphate + Geranyl diphosphate (R01658, EC 2.5.1.1). Catalysed by geranylgeranyl diphosphate synthase, type I: IMZ38_03185.
Step 2: Geranyl diphosphate + Isopentenyl diphosphate <=> trans,trans-Farnesyl diphosphate. Geranyl diphosphate + Isopentenyl diphosphate <=> Diphosphate + trans,trans-Farnesyl diphosphate (R02003, EC 2.5.1.10). Catalysed by geranylgeranyl diphosphate synthase, type I: IMZ38_03185.
Step 3: trans,trans-Farnesyl diphosphate + Isopentenyl diphosphate <=> Geranylgeranyl diphosphate. trans,trans-Farnesyl diphosphate + Isopentenyl diphosphate <=> Diphosphate + Geranylgeranyl diphosphate (R02061, EC 2.5.1.29). Catalysed by geranylgeranyl diphosphate synthase, type I: IMZ38_03185.

Molybdenum cofactor biosynthesis, GTP => molybdenum cofactor (module M00880, partly present)
Step 1: GTP <=> (8S)-3',8-Cyclo-7,8-dihydroguanosine 5'-triphosphate. GTP + S-Adenosyl-L-methionine + Reduced acceptor <=> (8S)-3',8-Cyclo-7,8-dihydroguanosine 5'-triphosphate + 5'-Deoxyadenosine + L-Methionine + Acceptor (R09394, EC 4.1.99.22). Catalysed by GTP 3',8-cyclase: moaA (IMZ38_04585).
Step 2: (8S)-3',8-Cyclo-7,8-dihydroguanosine 5'-triphosphate <=> Precursor Z. (8S)-3',8-Cyclo-7,8-dihydroguanosine 5'-triphosphate + H2O <=> Precursor Z + Diphosphate (R11372, EC 4.6.1.17). Catalysed by cyclic pyranopterin monophosphate synthase: moaC (IMZ38_04580).
Step 3: Precursor Z <=> Molybdopterin. Precursor Z + 2 Thiocarboxy-[sulfur-carrier protein] <=> Molybdopterin + 2 Sulfur-carrier protein (R09395, EC 2.8.1.12). Catalysed by molybdopterin synthase catalytic subunit: IMZ38_04570.
Step 4: Molybdopterin <=> Adenylated molybdopterin. Reaction R09726.
Step 5: Adenylated molybdopterin <=> Molybdoenzyme molybdenum cofactor. Reaction R09735.

Polyamine biosynthesis, arginine => agmatine => putrescine => spermidine (module M00133, partly present)
Step 1: L-Arginine <=> Agmatine. Reaction R00566.
Step 2: Agmatine <=> Putrescine. Agmatine + H2O <=> Putrescine + Urea (R01157, EC 3.5.3.11). Catalysed by agmatinase: speB (IMZ38_03690).
Step 3: New starting compound: S-Adenosyl-L-methionine <=> S-Adenosylmethioninamine. S-Adenosyl-L-methionine + H+ <=> S-Adenosylmethioninamine + CO2 (R00178, EC 4.1.1.50). Catalysed by S-adenosylmethionine decarboxylase: speD (IMZ38_05650).
Step 4: S-Adenosylmethioninamine + Putrescine <=> Spermidine. Reaction R01920.

Further reactions
* 3-Oxohexanoyl-CoA <=> Butanoyl-CoA + Acetyl-CoA. Acetyl-CoA + Butanoyl-CoA <=> CoA + 3-Oxohexanoyl-CoA (R01177, EC 2.3.1.9). Catalysed by acetyl-CoA C-acetyltransferase: IMZ38_05460.
* Acetoacetyl-CoA <=> Acetyl-CoA. 2 Acetyl-CoA <=> CoA + Acetoacetyl-CoA (R00238, EC 2.3.1.9). Catalysed by acetyl-CoA C-acetyltransferase: IMZ38_05460.
* Acetyl-CoA <=> Malonyl-CoA. ATP + Acetyl-CoA + HCO3- <=> ADP + Orthophosphate + Malonyl-CoA (R00742, EC 6.4.1.2). Catalysed by acetyl-CoA carboxylase, biotin carboxylase subunit: IMZ38_04850; acetyl-CoA/propionyl-CoA carboxylase: IMZ38_05465; biotin carboxyl carrier protein: IMZ38_05470.
* Propanoyl-CoA <=> (S)-Methylmalonyl-CoA. ATP + Propanoyl-CoA + HCO3- <=> ADP + Orthophosphate + (S)-Methylmalonyl-CoA (R01859, EC 6.4.1.3). Catalysed by acetyl-CoA/propionyl-CoA carboxylase: IMZ38_05465; biotin carboxyl carrier protein: IMZ38_05470.
* Succinate <=> Succinyl-CoA. ATP + Succinate + CoA <=> ADP + Orthophosphate + Succinyl-CoA (R00405, EC 6.2.1.5). Catalysed by succinyl-CoA synthetase alpha subunit: sucD (IMZ38_02835); succinyl-CoA synthetase beta subunit: sucC (IMZ38_02830).
* CO2 + D-Ribulose 1,5-bisphosphate <=> 3-Phospho-D-glycerate. D-Ribulose 1,5-bisphosphate + CO2 + H2O <=> 2 3-Phospho-D-glycerate (R00024, EC 4.1.1.39). Catalysed by ribulose-bisphosphate carboxylase large chain: rbcL (IMZ38_02205).
* S-Methyl-5-thio-D-ribose 1-phosphate <=> S-Methyl-5-thio-D-ribulose 1-phosphate (R04420, EC 5.3.1.23). Catalysed by methylthioribose-1-phosphate isomerase: mtnA (IMZ38_01820).
* (R)-Mevalonate <=> (R)-5-Phosphomevalonate. ATP + (R)-Mevalonate <=> ADP + (R)-5-Phosphomevalonate (R02245, EC 2.7.1.36). Catalysed by mevalonate kinase: mvk (IMZ38_05980).
* Isopentenyl phosphate <=> Isopentenyl diphosphate. ATP + Isopentenyl phosphate <=> ADP + Isopentenyl diphosphate (R10093, EC 2.7.4.26). Catalysed by isopentenyl phosphate kinase: IMZ38_03240.
* (S)-4-Amino-5-oxopentanoate <=> 5-Aminolevulinate. 5-Aminolevulinate <=> (S)-4-Amino-5-oxopentanoate (R02272, EC 5.4.3.8). Catalysed by glutamate-1-semialdehyde 2,1-aminomutase: IMZ38_06945.
* D-Ribulose 1,5-bisphosphate <=> 2-Phosphoglycolate + 3-Phospho-D-glycerate. D-Ribulose 1,5-bisphosphate + Oxygen <=> 3-Phospho-D-glycerate + 2-Phosphoglycolate (R03140, EC 4.1.1.39). Catalysed by ribulose-bisphosphate carboxylase large chain: rbcL.
* 2-Phosphoglycolate <=> Glycolate. 2-Phosphoglycolate + H2O <=> Glycolate + Orthophosphate (R01334, EC 3.1.3.18). Catalysed by phosphoglycolate phosphatase: IMZ38_00020.
* Uridine <=> alpha-D-Ribose 1-phosphate. Uridine + Orthophosphate <=> Uracil + alpha-D-Ribose 1-phosphate (R01876, EC 2.4.2.3). Catalysed by uridine phosphorylase: udp (IMZ38_03970).
* Nicotinate D-ribonucleotide <=> Deamino-NAD+. ATP + Nicotinate D-ribonucleotide <=> Diphosphate + Deamino-NAD+ (R03005, EC 2.7.7.1). Catalysed by nicotinamide-nucleotide adenylyltransferase: IMZ38_01275.
* Enzyme N6-(dihydrolipoyl)lysine <=> Enzyme N6-(lipoyl)lysine. Enzyme N6-(dihydrolipoyl)lysine + NAD+ <=> Enzyme N6-(lipoyl)lysine + NADH + H+ (R07618, EC 1.8.1.4). Catalysed by dihydrolipoyl dehydrogenase: lpdA.
* D-Mannose 1-phosphate <=> GDP-mannose. GTP + D-Mannose 1-phosphate <=> Diphosphate + GDP-mannose (R00885, EC 2.7.7.13). Catalysed by mannose-1-phosphate guanylyltransferase: IMZ38_03845, IMZ38_05280.
* N-Acetylornithine + Carbamoyl phosphate <=> N-Acetyl-L-citrulline. Carbamoyl phosphate + N-Acetylornithine <=> Orthophosphate + N-Acetyl-L-citrulline (R07245, EC 2.1.3.9). Catalysed by N-acetylornithine carbamoyltransferase: IMZ38_06135.
* Indoleglycerol phosphate <=> Indole. Indoleglycerol phosphate <=> Indole + D-Glyceraldehyde 3-phosphate (R02340, EC 4.2.1.20). Catalysed by tryptophan synthase beta chain: IMZ38_06250.
* 3-Methyl-2-oxobutanoic acid <=> 2-Dehydropantoate. 5,10-Methylenetetrahydrofolate + 3-Methyl-2-oxobutanoic acid + H2O <=> Tetrahydrofolate + 2-Dehydropantoate (R01226, EC 2.1.2.11). Catalysed by 3-methyl-2-oxobutanoate hydroxymethyltransferase: panB (IMZ38_04395).
* (R)-4-Phosphopantoate <=> D-4'-Phosphopantothenate. ATP + (R)-4-Phosphopantoate + beta-Alanine <=> AMP + Diphosphate + D-4'-Phosphopantothenate (R09379, EC 6.3.2.36). Catalysed by 4-phosphopantoate---beta-alanine ligase: IMZ38_04370.
* ADP-glucose <=> Amylose. ADP-glucose + Amylose <=> ADP + Amylose (R02421, EC 2.4.1.21). Catalysed by starch synthase: IMZ38_04445.
* dUMP <=> dTMP. 5,10-Methylenetetrahydrofolate + dUMP + NADPH + H+ <=> Tetrahydrofolate + dTMP + NADP+ (R06613, EC 2.1.1.148). Catalysed by thymidylate synthase (FAD): thyX (IMZ38_02350).
* L-Tyrosine <=> Tyramine. L-Tyrosine <=> Tyramine + CO2 (R00736, EC 4.1.1.25). Catalysed by tyrosine decarboxylase / aspartate 1-decarboxylase: IMZ38_06565.
* Carbamoyl phosphate <=> L-Citrulline. Carbamoyl phosphate + L-Ornithine <=> Orthophosphate + L-Citrulline (R01398, EC 2.1.3.3). Catalysed by ornithine carbamoyltransferase: argF (IMZ38_06005).
* Indoleglycerol phosphate <=> L-Tryptophan. L-Serine + Indoleglycerol phosphate <=> L-Tryptophan + D-Glyceraldehyde 3-phosphate + H2O (R02722, EC 4.2.1.20). Catalysed by tryptophan synthase beta chain: IMZ38_06250.
* L-Aspartate <=> beta-Alanine. L-Aspartate <=> beta-Alanine + CO2 (R00489, EC 4.1.1.11). Catalysed by tyrosine decarboxylase / aspartate 1-decarboxylase: IMZ38_06565.
* 3-Oxopropanoate <=> Acetyl-CoA. 3-Oxopropanoate + CoA + NAD+ <=> Acetyl-CoA + CO2 + NADH + H+ (R00705, EC 1.2.1.18, 1.2.1.27). Catalysed by malonate-semialdehyde dehydrogenase (acetylating) / methylmalonate-semialdehyde dehydrogenase: IMZ38_06960.
* 3-Oxopropanoate <=> Acetyl-CoA. 3-Oxopropanoate + CoA + NADP+ <=> Acetyl-CoA + CO2 + NADPH + H+ (R00706, EC 1.2.1.18). Catalysed by malonate-semialdehyde dehydrogenase (acetylating) / methylmalonate-semialdehyde dehydrogenase: IMZ38_06960.
* D-Glucose 1-phosphate <=> dTDP-glucose. dTTP + D-Glucose 1-phosphate <=> Diphosphate + dTDP-glucose (R02328, EC 2.7.7.24). Catalysed by UDP-N-acetylglucosamine diphosphorylase / glucose-1-phosphate thymidylyltransferase / UDP-N-acetylgalactosamine diphosphorylase / glucosamine-1-phosphate N-acetyltransferase / galactosamine-1-phosphate N-acetyltransferase: IMZ38_00705.
* Xanthosine 5'-phosphate <=> GMP. ATP + Xanthosine 5'-phosphate + Ammonia <=> AMP + Diphosphate + GMP (R01230, EC 6.3.5.2). Catalysed by GMP synthase (glutamine-hydrolysing): guaA (IMZ38_01705).
* Xanthosine 5'-phosphate <=> GMP. ATP + Xanthosine 5'-phosphate + L-Glutamine + H2O <=> AMP + Diphosphate + GMP + L-Glutamate (R01231, EC 6.3.5.2). Catalysed by GMP synthase (glutamine-hydrolysing): guaA.
* UMP <=> UDP. ATP + UMP <=> ADP + UDP (R00158, EC 2.7.4.22). Catalysed by uridylate kinase: pyrH (IMZ38_00205).
* 3'-Phosphoadenylyl sulfate <=> Sulfite. Thioredoxin + 3'-Phosphoadenylyl sulfate <=> Thioredoxin disulfide + Sulfite + Adenosine 3',5'-bisphosphate (R02021, EC 1.8.4.8). Catalysed by phosphoadenosine phosphosulfate reductase: IMZ38_01950.
* alpha-D-Galactose 1-phosphate + UDP-glucose <=> UDP-alpha-D-galactose + D-Glucose 1-phosphate. UDP-glucose + alpha-D-Galactose 1-phosphate <=> D-Glucose 1-phosphate + UDP-alpha-D-galactose (R00955, EC 2.7.7.12). Catalysed by UDPglucose--hexose-1-phosphate uridylyltransferase: galT (IMZ38_04895).
* Ubiquinone + NADH + H+ => Ubiquinol + NAD+. Ubiquinone + NADH + H+ + 4 H+ <=> Ubiquinol + NAD+ + 4 H+ (R11945, EC 7.1.1.2). Catalysed by NADH-quinone oxidoreductase subunit B: nuoB (IMZ38_02880).
* D-Ribose 5-phosphate <=> 5-Phospho-alpha-D-ribose 1-diphosphate. ATP + D-Ribose 5-phosphate <=> AMP + 5-Phospho-alpha-D-ribose 1-diphosphate (R01049, EC 2.7.6.1). Catalysed by ribose-phosphate pyrophosphokinase: prs (IMZ38_06830).
* (Glc)3 (GlcNAc)2 (Man)9 (PP-Dol)1 + Protein asparagine <=> Dolichyl diphosphate + (Glc)3 (GlcNAc)2 (Man)9 (Asn)1. Protein asparagine + G00008 <=> Dolichyl diphosphate + G00009 (R05976, EC 2.4.99.18). Catalysed by dolichyl-diphosphooligosaccharide---protein glycosyltransferase: IMZ38_06000.
* 2-Oxoadipate <=> Glutaryl-CoA. 2-Oxoadipate + CoA + NAD+ <=> Glutaryl-CoA + CO2 + NADH + H+ (R01933, EC 1.2.1.-). Catalysed by dihydrolipoyl dehydrogenase: lpdA.
* Acetate <=> Acetyl-CoA. ATP + Acetate + CoA <=> ADP + Acetyl-CoA + Orthophosphate (R00229, EC 6.2.1.13). Catalysed by acetate---CoA ligase (ADP-forming) subunit beta: IMZ38_05865.
* Pyruvate <=> Acetyl-CoA. Pyruvate + CoA + NAD+ <=> Acetyl-CoA + CO2 + NADH + H+ (R00209, EC 1.2.1.104). Catalysed by dihydrolipoyl dehydrogenase: lpdA.
* Phosphoenolpyruvate <=> Pyruvate. Nucleoside triphosphate + Pyruvate <=> NDP + Phosphoenolpyruvate (R02320, EC 2.7.1.40). Catalysed by pyruvate kinase: pyk.
* 2-Oxoglutarate <=> Succinyl-CoA. 2-Oxoglutarate + CoA + NAD+ <=> Succinyl-CoA + CO2 + NADH + H+ (R08549, EC 1.2.1.105). Catalysed by dihydrolipoyl dehydrogenase: lpdA.
* (S)-Methylmalonate semialdehyde <=> Propanoyl-CoA. (S)-Methylmalonate semialdehyde + CoA + NAD+ <=> Propanoyl-CoA + CO2 + NADH + H+ (R00935, EC 1.2.1.27). Catalysed by malonate-semialdehyde dehydrogenase (acetylating) / methylmalonate-semialdehyde dehydrogenase: IMZ38_06960.
* Itaconate <=> Itaconyl-CoA. ATP + Itaconate + CoA <=> ADP + Orthophosphate + Itaconyl-CoA (R02404, EC 6.2.1.5). Catalysed by succinyl-CoA synthetase alpha subunit: sucD; succinyl-CoA synthetase beta subunit: sucC.
* GDP <=> GTP. GTP + Pyruvate <=> GDP + Phosphoenolpyruvate (R00430, EC 2.7.1.40). Catalysed by pyruvate kinase: pyk.
* Adenylyl sulfate <=> P1,P4-Bis(5'-adenosyl)tetraphosphate. Adenylyl sulfate + ATP <=> Sulfate + P1,P4-Bis(5'-adenosyl)tetraphosphate (R01618, EC 2.7.7.53). Catalysed by ATP adenylyltransferase: IMZ38_01575.
* P1,P4-Bis(5'-adenosyl)tetraphosphate <=> ADP. ADP + ATP <=> Orthophosphate + P1,P4-Bis(5'-adenosyl)tetraphosphate (R00126, EC 2.7.7.53). Catalysed by ATP adenylyltransferase: IMZ38_01575.
* dATP <=> dADP. dATP + Pyruvate <=> dADP + Phosphoenolpyruvate (R01138, EC 2.7.1.40). Catalysed by pyruvate kinase: pyk.
* Hypoxanthine <=> Adenine. Adenine + H2O <=> Hypoxanthine + Ammonia (R01244, EC 3.5.4.2). Catalysed by adenine deaminase: ade (IMZ38_06210).
* CDP <=> CMP. ATP + CMP <=> ADP + CDP (R00512, EC 2.7.4.25). Catalysed by CMP/dCMP kinase: IMZ38_02120.
* UMP <=> Uracil. UMP + Diphosphate <=> Uracil + 5-Phospho-alpha-D-ribose 1-diphosphate (R00966, EC 2.4.2.9). Catalysed by uracil phosphoribosyltransferase: upp (IMZ38_03840), upp (IMZ38_05920).
* dGDP <=> dGTP. dGTP + Pyruvate <=> dGDP + Phosphoenolpyruvate (R01858, EC 2.7.1.40). Catalysed by pyruvate kinase: pyk.
* dCDP <=> dCMP. ATP + dCMP <=> ADP + dCDP (R01665, EC 2.7.4.25). Catalysed by CMP/dCMP kinase: IMZ38_02120.
* GDP-mannose <=> 2-(alpha-D-Mannosyl)-3-phosphoglycerate. GDP-mannose + 3-Phospho-D-glycerate <=> GDP + 2-(alpha-D-Mannosyl)-3-phosphoglycerate (R05768, EC 2.4.1.217). Catalysed by mannosyl-3-phosphoglycerate synthase: mpgS (IMZ38_06980).
* Indole <=> L-Tryptophan. L-Serine + Indole <=> L-Tryptophan + H2O (R00674, EC 4.2.1.20). Catalysed by tryptophan synthase beta chain: IMZ38_06250.
* Propanoate <=> Propanoyl-CoA. ATP + Propanoate + CoA <=> ADP + Orthophosphate + Propanoyl-CoA (R00920, EC 6.2.1.13). Catalysed by acetate---CoA ligase (ADP-forming) subunit beta: IMZ38_05865.
* L-Asparagine <=> L-Aspartate. L-Asparagine + H2O <=> L-Aspartate + Ammonia (R00485, EC 3.5.1.1). Catalysed by L-asparaginase / beta-aspartyl-peptidase: IMZ38_05145.
* ITP <=> IDP. ITP + H2O <=> IDP + Orthophosphate (R00719, EC 3.6.1.73). Catalysed by inosine/xanthosine triphosphatase: yjjX (IMZ38_05940).
* Nicotinamide D-ribonucleotide <=> NAD+. ATP + Nicotinamide D-ribonucleotide <=> Diphosphate + NAD+ (R00137, EC 2.7.7.1). Catalysed by nicotinamide-nucleotide adenylyltransferase: IMZ38_01275.
* Deoxyuridine <=> Uracil. Deoxyuridine + Orthophosphate <=> Uracil + 2-Deoxy-D-ribose 1-phosphate (R02484, EC 2.4.2.3). Catalysed by uridine phosphorylase: udp.
* 2-Deoxy-D-ribose 5-phosphate <=> D-Glyceraldehyde 3-phosphate. 2-Deoxy-D-ribose 5-phosphate <=> D-Glyceraldehyde 3-phosphate + Acetaldehyde (R01066, EC 4.1.2.4). Catalysed by deoxyribose-phosphate aldolase: deoC (IMZ38_05540).
* L-Selenocysteine <=> L-Alanine + Hydrogen selenide. L-Selenocysteine + Reduced acceptor <=> Hydrogen selenide + L-Alanine + Acceptor (R03599, EC 4.4.1.16). Catalysed by cysteine desulfurase / selenocysteine lyase: sufS (IMZ38_06225).
* Glutaminyl-tRNA <=> L-Glutamyl-tRNA(Gln). Glutaminyl-tRNA + L-Glutamate + Orthophosphate + ADP <=> L-Glutamyl-tRNA(Gln) + L-Glutamine + ATP + H2O (R03905, EC 6.3.5.7). Catalysed by glutamyl-tRNA(Gln) amidotransferase subunit E: gatE (IMZ38_06720).
* L-Selenomethionine <=> Selenomethionyl-tRNA(Met). ATP + L-Selenomethionine + tRNA(Met) <=> AMP + Diphosphate + Selenomethionyl-tRNA(Met) (R04773, EC 6.1.1.10). Catalysed by methionyl-tRNA synthetase: IMZ38_05130.

Modules complete in this genome
* Glycolysis, core module involving three-carbon compounds (M00002)
* Gluconeogenesis, oxaloacetate => fructose-6P (M00003)
* PRPP biosynthesis, ribose-5P => PRPP (M00005)
* UDP-Gal biosynthesis, Gal => UDP-Gal (M00554)
* Pentose phosphate pathway, archaea, fructose-6P => ribose-5P (M00580)
* C5 isoprenoid biosynthesis, mevalonate pathway, archaea (M00849)
* Pentose bisphosphate pathway (nucleoside degradation), archaea, nucleoside/NMP => 3-PGA/glycerone phosphate (M00968)
* UDP-GlcNAc biosynthesis, prokaryotes, Fru-6P => UDP-GlcNAc (M00909)
